Fructose and mannose metabolism in Staphylococcus pasteuri SP1
Subsystem of AGORA2 Staphylococcus pasteuri SP1, a genome-scale metabolic model of Staphylococcus pasteuri SP1, version 2.01. It holds 9 reactions and 12 genes.

reaction | equation | compartment | EC | gene rule | PMID
D-Fructose 1-Phosphate D-Glyceraldehyde-3-Phosphate-Lyase | D-Fructose 1-phosphate <=> Dihydroxyacetone phosphate + D-Glyceraldehyde | cytosol | 4.1.2.13 | g.208650.CDS.748 | -
Triokinase | ATP + D-Glyceraldehyde => ADP + Glyceraldehyde 3-phosphate + H+ | cytosol | 2.7.1.28 | g.208650.CDS.1180 or g.208650.CDS.804 | -
Fucokinase | ATP + L-fucose => ADP + L-Fucose 1-phosphate + H+ | cytosol | 2.7.1.52 | g.208650.CDS.1642 | -
mannitol-1-phosphate 5-dehydrogenase | D-Mannitol 1-phosphate + NAD+ <=> D-Fructose 6-phosphate + H+ + NADH | cytosol | 1.1.1.17 | g.208650.CDS.166 or g.208650.CDS.166 | -
Mannose-6-Phosphate Isomerase | D-Mannose 6-phosphate <=> D-Fructose 6-phosphate | cytosol | 5.3.1.8 | g.208650.CDS.1411 or g.208650.CDS.493 | -
UTP:D-Fructose-6-Phosphate 1-Phosphotransferase | D-Fructose 6-phosphate + UTP => D-Fructose 1,6-bisphosphate + H+ + UDP | cytosol | - | g.208650.CDS.1361 or g.208650.CDS.1194 | -
Phosphomannomutase | D-Mannose 1-phosphate <=> D-Mannose 6-phosphate | cytosol | 5.4.2.8 | g.208650.CDS.1358 | -
xylose isomerase | D-glucose <=> D-Fructose | cytosol | 5.3.1.5 | g.208650.CDS.2294 | -
Hexokinase (D-Fructose:ATP) | ATP + D-Fructose => ADP + D-Fructose 6-phosphate + H+ | cytosol | 2.7.1.1, 2.7.1.4 | g.208650.CDS.202 | -

Genes: g.208650.CDS.748, g.208650.CDS.1642, g.208650.CDS.202, g.208650.CDS.166, g.208650.CDS.1411, g.208650.CDS.493, g.208650.CDS.1358, g.208650.CDS.1180, g.208650.CDS.804, g.208650.CDS.2294, g.208650.CDS.1361, g.208650.CDS.1194